One subsystem of AGORA 1.03 Lactobacillus hilgardii ATCC 8290, a genome-scale metabolic model of Lactobacillus hilgardii ATCC 8290: 8 reactions and 8 genes.

- 2-Oxoglutarate + N6-Acetyl-LL-2,6-diaminoheptanedioate <-> N Acetyl L 2 amino 6 oxopimelate + L-glutamate(1-) in the cytosol. Acetyl-L,L-diaminopimelate aminotransferase, encoded by 525327.3.peg.1414 or 525327.3.peg.284.
- 6-amino-2-oxohexanoic acid <-> 1-piperideine-2-carboxylate + H2O in the cytosol. 6-Amino-2-oxohexanoate cyclation, no gene assigned.
- H2O + N6-Acetyl-LL-2,6-diaminoheptanedioate -> LL-2,6-Diaminoheptanedioate + acetate in the cytosol. N-acetyl-L,L-diaminopimelate deacetylase irreversible, encoded by 525327.3.peg.1411 or 525327.3.peg.166.
- LL-2,6-Diaminoheptanedioate <-> meso-2,6-Diaminoheptanedioate in the cytosol. diaminopimelate epimerase (EC 5.1.1.7), encoded by 525327.3.peg.1407.
- meso-2,6-Diaminoheptanedioate + H+ -> CO2 + L-lysinium(1+) in the cytosol. diaminopimelate decarboxylase (EC 4.1.1.20), encoded by 525327.3.peg.1409.
- L-Aspartate 4-semialdehyde + pyruvate -> 2,3-Dihydrodipicolinate + 2 H2O + H+ in the cytosol. dihydrodipicolinate synthase, encoded by 525327.3.peg.1412.
- 2,3-Dihydrodipicolinate + H+ + NADPH -> NADP+ + 2,3,4,5-Tetrahydrodipicolinate in the cytosol. dihydrodipicolinate reductase (NADPH) (EC 1.3.1.26), encoded by 525327.3.peg.1413.
- L-2-Amino-6-oxopimelate -> H2O + H+ + 2,3,4,5-Tetrahydrodipicolinate in the cytosol. L-2-Amino-6-oxopimelate conversion to 2,3,4,5-Tetrahydrodipicolinate (spontaneous), no gene assigned.

Subsystem: Lysine metabolism